One subsystem of The Consensus Genome-Scale Metabolic Model of Yeast (hongzhonglu/digital_cell_course), a genome-scale metabolic model of Saccharomyces cerevisiae S288C: 12 reactions and 21 genes.

- 2 glutathione + hydrogen peroxide → glutathione disulfide + 2 H2O in the cytoplasm. glutathione peridoxase (EC 1.11.1.15, 1.11.1.9), encoded by URE2 or GPX2 or GRX1 or GRX2 or HYR1 or GPX1. rxnDirection curated (PR #227)
- 2 glutathione + hydrogen peroxide → glutathione disulfide + 2 H2O in the mitochondrion. glutathione peroxidase, mitochondria, encoded by GRX5. PMID 12138088. rxnDirection curated (PR #227)
- H+ + hydrogen peroxide + TRX1 → 2 H2O + TRX1 disulphide in the mitochondrion. hydrogen peroxide reductase (thioredoxin) (EC 1.11.1.15), encoded by PRX1 and TRX3. PMID 10821871. MetaNetX ID curated (PR #220) | model.S(606,436) curated (PR #222)
- H+ + hydrogen peroxide + TRX1 → 2 H2O + TRX1 disulphide in the peroxisome. hydrogen peroxide reductase (thioredoxin) (EC 1.11.1.15), encoded by (TRX2 and AHP1) or (TRX1 and AHP1). PMID 14640681. MetaNetX ID curated (PR #220) | model.S(608,437) curated (PR #222)
- H+ + hydrogen peroxide + TRX1 → 2 H2O + TRX1 disulphide in the nucleus. thioredoxin (EC 1.11.1.15), encoded by (TRX2 and DOT5) or (DOT5 and TRX1). PMID 12730197. MetaNetX ID curated (PR #220) | model.S(607,795) curated (PR #222)
- NADPH + TRX1 disulphide → NADP(+) + TRX1 in the cytoplasm. thioredoxin reductase (NADPH) (EC 1.8.1.9), encoded by (TRR1 and TRX2) or (TRR1 and TRX1) or TRR1. alternative MetaNetX ID MNXR137353 (PR #220) | model.S(601,796) curated (PR #222)
- RX + glutathione ⇌ HX + R-S-glutathione in the endoplasmic reticulum. Glutathione S-transferase 1 (EC 2.5.1.18) (GST-I), encoded by GTT1. added after new annotation (PR #142) | MetaNetX ID curated (PR #220)
- glutathione + RX ⇌ HX + R-S-glutathione in the cytoplasm. Glutathione S-transferase 1 (EC 2.5.1.18) (GST-I), encoded by GTO3 or ECM4. added after new annotation (PR #142) | MetaNetX ID curated (PR #220)
- glutathione + RX ⇌ HX + R-S-glutathione in the mitochondrion. Glutathione S-transferase 1 (EC 2.5.1.18) (GST-I), encoded by GTT2. added after new annotation (PR #142) | MetaNetX ID curated (PR #220)
- H2O + L-cysteinylglycine ⇌ L-cysteine + L-glycine in the cytoplasm. L-cysteinylglycine dipeptidase (EC 3.4.13.-), encoded by DUG1. added after new annotation (PR #142)
- H2O + R-S-Cysteinylglycine ⇌ L-glycine + S-Substituted L-cysteine in the cytoplasm. Cys-Gly metallodipeptidase DUG1 (EC 3.4.13.-) (Deficient in utilization of glutathione protein 1) (GSH degradosomal complex subunit DUG1), encoded by DUG1. added after new annotation (PR #142)
- S-adenosylmethioninamine + cadaverine → 5'-S-methyl-5'-thioadenosine + H+ + aminopropylcadaverine in the cytoplasm. S-adenosylmethioninamine:cadaverine 3-aminopropyltransferase (EC 2.5.1.16), encoded by SPE3 or SPE4. New rxns from databases curation (PR #304)

Subsystem: Glutathione metabolism